One subsystem of AGORA2 Klebsiella pneumoniae PR04, a genome-scale metabolic model of Klebsiella pneumoniae PR04, version 2.01: 33 reactions and 62 genes.
Reactions are grouped by the subsystem they have in other AGORA2 strains.

1. 2-dehydro-3-deoxy-D-pentonate aldolase
   2-Dehydro-3-deoxy-L-pentonate ⇌ glycolaldehyde + Pyruvate  (cytoplasm)
   Genes: WP_004145082.1 or WP_004178521.1

2. 2-Dehydro-3-deoxy-D-fuconate glycolaldehyde
   2-Dehydro-3-deoxy-D-fuconate ⇌ (R)-lactaldehyde + Pyruvate  (cytoplasm)
   Genes: WP_004145082.1 or WP_004178521.1

3. lacaldehyde reductase (R-propane-1,2-diol forming), EC 1.1.1.77
   H+ + (R)-lactaldehyde + NADH ⇌ (R)-propane-1,2-diol + NAD+  (cytoplasm)
   Genes: WP_004149581.1 or G421_RS04850 or WP_025368577.1

4. Lacaldehyde reductase (R-propane-1,2-diol forming), NADPH, EC 1.1.1.21
   H+ + (R)-lactaldehyde + NADPH ⇌ (R)-propane-1,2-diol + NADP+  (cytoplasm)
   Genes: G421_RS14155

5. arabinose-5-phosphate isomerase, EC 5.3.1.13
   D-ribulose 5-phosphate(2-) ⇌ D-Arabinose 5-phosphate  (cytoplasm)
   Genes: G421_RS03330

6. ATP:D-arabinose 5-phosphotransferase
   D-Arabinose + ATP ⇌ ADP + D-Arabinose 5-phosphate + H+  (cytoplasm)
   Genes: G421_RS13025 or G421_RS01185

7. D-arabitol dehydrogenase, EC 1.1.1.11
   D-Arabitol + NAD+ ⇌ H+ + NADH + D-xylulose  (cytoplasm)
   Genes: G421_RS06800 or WP_032432396.1 or G421_RS06800 or WP_032432396.1

8. xylose isomerase, EC 5.3.1.5
   aldehydo-D-xylose ⇌ D-xylulose  (cytoplasm)
   Genes: WP_002922139.1 or G421_RS09440 or G421_RS15485 or WP_038808360.1 or WP_020802332.1 or WP_002891476.1 or G421_RS08330 or WP_002884631.1

9. L-arabinitol:NADP oxidoreductase, EC 1.1.1.21
   L-arabinitol + NADP+ ⇌ L-arabinose + H+ + NADPH  (cytoplasm)

10. L-arabinose isomerase, EC 5.3.1.4
   L-arabinose ⇌ L-Ribulose  (cytoplasm)
   Genes: WP_004177424.1 or G421_RS05415 or G421_RS06550 or G421_RS12335

11. altronate hydrolase, EC 4.2.1.7
   D-Altronate → 2-Dehydro-3-deoxy-D-gluconate + H2O  (cytoplasm)
   Genes: G421_RS02930 or WP_002917898.1

12. 2-dehydro-3-deoxygluconokinase, EC 2.7.1.178, 2.7.1.45
   2-Dehydro-3-deoxy-D-gluconate + ATP → 2-Dehydro-3-deoxy-D-gluconate 6-phosphate + ADP + H+  (cytoplasm)

13. 2-deoxy-D-gluconate 3-dehydrogenase
   2-Dehydro-3-deoxy-D-gluconate + NAD+ ⇌ 2,5-Diketo-3-deoxy-D-gluconate + H+ + NADH  (cytoplasm)
   Genes: G421_RS13895 or WP_004176511.1 or G421_RS10720 or WP_002916003.1

14. ATP:D-glucuronate 1-phosphotransferase
   ATP + D-glucuronate ⇌ 1-Phospho-alpha-D-glucuronate + ADP  (cytoplasm)
   Genes: G421_RS06820

15. 2-dehydro-L-gulonate reductase (NADPH)
   2-Dehydro-L-gulonate + H+ + NADPH ⇌ L-Idonate + NADP+  (cytoplasm)
   Genes: WP_002908285.1 or WP_004194026.1

16. 2-deoxy-D-gluconate 3-dehydrogenase
   2-Deoxy-D-gluconate + NAD+ ⇌ 3-Dehydro-2-deoxy-D-gluconate + H+ + NADH  (cytoplasm)
   Genes: G421_RS13895 or WP_004176511.1 or G421_RS10720 or WP_002916003.1

17. D ribose aldose ketose isomerase
   D-ribose ⇌ D-ribulose  (cytoplasm)
   Genes: G421_RS10630

18. ribitol dehydrogenase, EC 1.1.1.56
   NAD+ + D-ribitol ⇌ H+ + NADH + D-ribulose  (cytoplasm)
   Genes: G421_RS06815 or G421_RS06815

19. L-Galactono-1,4-lactone:oxygen 3-oxidoreductase
   L-Galactono-1,4-lactone + O2 ⇌ L-ascorbate + Hydrogen peroxide + H+  (cytoplasm)
   Genes: WP_038808345.1

20. D-Galactono-1,4-lactone hydroxyacylhydrolase
   gamma-D-Galactonolactone + H2O ⇌ D-Galactonate + H+  (cytoplasm)
   Genes: WP_002889433.1

21. ATP:D-galacturonate 1-phosphotransferase
   ATP + D-Galacturonate ⇌ ADP + D-Galacturonate 1-phosphate  (cytoplasm)
   Genes: WP_002912442.1

22. glucuronate isomerase (D-glucuronate), EC 5.3.1.12
   D-glucuronate ⇌ D-Fructuronate  (cytoplasm)
   Genes: G421_RS02935 or WP_002917899.1

23. Mannonate oxidoreductase, EC 1.1.1.57
   D-Mannonate + NAD+ ⇌ D-Fructuronate + H+ + NADH  (cytoplasm)
   Genes: WP_002903726.1 or G421_RS12740

24. glucuronate isomerase (D-galacturonate), EC 5.3.1.12
   D-Galacturonate ⇌ D-Tagaturonate  (cytoplasm)
   Genes: G421_RS02935 or WP_002917899.1

25. tagaturonate reductase, EC 1.1.1.58
   D-Altronate + NAD+ ⇌ H+ + NADH + D-Tagaturonate  (cytoplasm)
   Genes: WP_038807945.1 or G421_RS12440

26. 3-keto-L-gulonate 6-phosphate decarboxylase, EC 4.1.1.85
   3-keto-L-gulonate-6-phosphate + H+ → CO2 + L-Xylulose 5-phosphate  (cytoplasm)
   Genes: G421_RS11285

27. L-ribulose-5-phosphate 3-epimerase
   L-Ribulose 5-phosphate ⇌ L-Xylulose 5-phosphate  (cytoplasm)
   Genes: 1279040.3.2219_37.peg or 1279040.3.2344_38.peg or 1279040.3.2372_38.peg or 1279040.3.4291_38.peg

28. D-mannonate hydrolyase, EC 4.2.1.8
   D-Mannonate → 2-Dehydro-3-deoxy-D-gluconate + H2O  (cytoplasm)
   Genes: WP_002912952.1 or G421_RS07125 or WP_023317309.1 or G421_RS03395 or G421_RS23970

29. ATP:D-ribulose-5-phosphate 1-phosphotransferase, EC 2.7.1.19
   ATP + D-ribulose 5-phosphate(2-) ⇌ ADP + H+ + D-Ribulose 1,5-bisphosphate  (cytoplasm)
   Genes: WP_002920153.1 or G421_RS05025

30. L-ribulose-phosphate 4-epimerase, EC 5.1.3.4
   L-Ribulose 5-phosphate ⇌ D-xylulose 5-phosphate(2-)  (cytoplasm)
   Genes: WP_038807879.1 or G421_RS05410 or WP_002888353.1

31. Rhamnulokinase, EC 2.7.1.5
   ATP + L-xylulose ⇌ ADP + H+ + L-Xylulose 1-phosphate  (cytoplasm)
   Genes: WP_002882885.1 or G421_RS17795

32. UDP-glucose 4,6-hydro-lyase (UDP-4-dehydro-6-deoxy-D-glucose-forming)
   UDPglucose ⇌ H2O + UDP-4-dehydro-6-deoxy-D-glucose  (cytoplasm)
   Genes: G421_RS07125 or WP_002912952.1 or G421_RS03395 or WP_023317309.1

33. UDPglucoseNAD+ oxidoreductase, EC 1.1.1.22
   H2O + 2 NAD+ + UDPglucose ⇌ 3 H+ + 2 NADH + UDP-D-glucuronate  (cytoplasm)
   Genes: WP_038807673.1 or G421_RS06525

Genes: WP_004145082.1, WP_004178521.1, G421_RS03330, G421_RS06800, WP_032432396.1, G421_RS02930, WP_002917898.1, G421_RS13025, G421_RS01185, WP_004177424.1, G421_RS05415, G421_RS06550, G421_RS12335, G421_RS13895, WP_004176511.1, G421_RS10720, WP_002916003.1, G421_RS06820, WP_002908285.1, WP_004194026.1, G421_RS10630, WP_038808345.1, WP_002889433.1, WP_002912442.1, G421_RS02935, WP_002917899.1, G421_RS11285, WP_004149581.1, G421_RS04850, WP_025368577.1, G421_RS14155, WP_002903726.1, G421_RS12740, WP_002912952.1, G421_RS07125, WP_023317309.1, G421_RS03395, G421_RS23970, WP_002920153.1, G421_RS05025, 1279040.3.2219_37.peg, 1279040.3.2344_38.peg, 1279040.3.2372_38.peg, 1279040.3.4291_38.peg, WP_038807879.1, G421_RS05410, WP_002888353.1, G421_RS06815, WP_002882885.1, G421_RS17795, WP_038807945.1, G421_RS12440, WP_038807673.1, G421_RS06525, WP_002922139.1, G421_RS09440, G421_RS15485, WP_038808360.1, WP_020802332.1, WP_002891476.1, G421_RS08330, WP_002884631.1

Subsystem: Pentose and glucuronate interconversions